Benzoxazinoid biosynthesis in Propionibacterium propionicum (strain F0230a)
Subsystem of Path2Models BMID000000142675, a genome-scale metabolic model of Propionibacterium propionicum (strain F0230a). It holds 1 reaction and 1 gene.
The model assigns no subsystems; reactions are grouped by the KEGG pathway of their KEGG reaction, so a group may be only a fragment of its pathway. Arrows are two-way because the pipeline did not curate directions.

reaction | equation | compartment | EC | gene rule | PMID
(1S,2R)-1-C-(indol-3-yl)glycerol 3-phosphate D-glyceraldehyde-3-phosphate-lyase | indole + D-glyceraldehyde 3-phosphate ⇌ (1S,2R)-1-C-(indol-3-yl)glycerol 3-phosphate(2-) | intracellular | 4.1.2.8, 4.2.1.20 | HMPREF9154_1680 | -